Terpenoid backbone biosynthesis - Corynebacterium diphtheriae VA01
KEGG pathway cdv00900
Organism: Corynebacterium diphtheriae VA01 (Prokaryotes > Bacteria > Actinomycetota > Corynebacterium)
The steps and any description are KEGG's general ones. This genome's genes are matched to them by orthology.
Class: Metabolism > Metabolism of terpenoids and polyketides

Terpenoids, also known as isoprenoids, are a large class of natural products consisting of isoprene (C5) units. There are two biosynthetic pathways, the mevalonate pathway and the non-mevalonate pathway or the MEP/DOXP pathway, for the terpenoid building blocks: isopentenyl diphosphate (IPP) and dimethylallyl diphosphate (DMAPP). The action of prenyltransferases then generates higher-order building blocks: geranyl diphosphate (GPP), farsenyl diphosphate (FPP), and geranylgeranyl diphosphate (GGPP), which are the precursors of monoterpenoids (C10), sesquiterpenoids (C15), and diterpenoids (C20), respectively. Condensation of these building blocks gives rise to the precursors of sterols (C30) and carotenoids (C40). The MEP/DOXP pathway is absent in higher animals and fungi, but in green plants the MEP/DOXP and mevalonate pathways co-exist in separate cellular compartments. The MEP/DOXP pathway, operating in the plastids, is responsible for the formation of essential oil monoterpenes and linalyl acetate, some sesquiterpenes, diterpenes, and carotenoids and phytol. The mevalonate pathway, operating in the cytosol, gives rise to triterpenes, sterols, and most sesquiterpenes.

C5 isoprenoid biosynthesis, non-mevalonate pathway (module M00096, complete in this genome):
1. D-Glyceraldehyde 3-phosphate + Pyruvate <=> 1-Deoxy-D-xylulose 5-phosphate. Pyruvate + D-Glyceraldehyde 3-phosphate <=> 1-Deoxy-D-xylulose 5-phosphate + CO2 (R05636, EC 2.2.1.7). Catalysed by 1-deoxy-D-xylulose-5-phosphate synthase: dxs (CDVA01_1282).
2. 1-Deoxy-D-xylulose 5-phosphate => 2-C-Methyl-D-erythritol 4-phosphate. 2-C-Methyl-D-erythritol 4-phosphate + NADP+ <=> 1-Deoxy-D-xylulose 5-phosphate + NADPH + H+ (R05688, EC 1.1.1.267). Catalysed by 1-deoxy-D-xylulose-5-phosphate reductoisomerase: ispC (CDVA01_1383).
3. 2-C-Methyl-D-erythritol 4-phosphate => 4-(Cytidine 5'-diphospho)-2-C-methyl-D-erythritol. 2-C-Methyl-D-erythritol 4-phosphate + CTP <=> 4-(Cytidine 5'-diphospho)-2-C-methyl-D-erythritol + Diphosphate (R05633, EC 2.7.7.60). Catalysed by 2-C-methyl-D-erythritol 4-phosphate cytidylyltransferase: ispD (CDVA01_1800).
4. 4-(Cytidine 5'-diphospho)-2-C-methyl-D-erythritol => 2-Phospho-4-(cytidine 5'-diphospho)-2-C-methyl-D-erythritol. 4-(Cytidine 5'-diphospho)-2-C-methyl-D-erythritol + ATP <=> 2-Phospho-4-(cytidine 5'-diphospho)-2-C-methyl-D-erythritol + ADP (R05634, EC 2.7.1.148). Catalysed by 4-diphosphocytidyl-2-C-methyl-D-erythritol kinase: ispE (CDVA01_0755).
5. 2-Phospho-4-(cytidine 5'-diphospho)-2-C-methyl-D-erythritol => 2-C-Methyl-D-erythritol 2,4-cyclodiphosphate. 2-Phospho-4-(cytidine 5'-diphospho)-2-C-methyl-D-erythritol <=> 2-C-Methyl-D-erythritol 2,4-cyclodiphosphate + CMP (R05637, EC 4.6.1.12). Catalysed by 2-C-methyl-D-erythritol 2,4-cyclodiphosphate synthase: ispF (CDVA01_1799).
6. 2-C-Methyl-D-erythritol 2,4-cyclodiphosphate => 1-Hydroxy-2-methyl-2-butenyl 4-diphosphate. 2-C-Methyl-D-erythritol 2,4-cyclodiphosphate + 2 Reduced ferredoxin <=> 1-Hydroxy-2-methyl-2-butenyl 4-diphosphate + H2O + 2 Oxidized ferredoxin (R08689, EC 1.17.7.1). Catalysed by (E)-4-hydroxy-3-methylbut-2-enyl-diphosphate synthase: ispG (CDVA01_1381). Alternatively: 1-Hydroxy-2-methyl-2-butenyl 4-diphosphate + H2O + Oxidized flavodoxin <=> 2-C-Methyl-D-erythritol 2,4-cyclodiphosphate + Reduced flavodoxin (R10859, EC 1.17.7.3). Catalysed by (E)-4-hydroxy-3-methylbut-2-enyl-diphosphate synthase: ispG.
7. 1-Hydroxy-2-methyl-2-butenyl 4-diphosphate => Isopentenyl diphosphate. 1-Hydroxy-2-methyl-2-butenyl 4-diphosphate + 2 Reduced ferredoxin + 2 H+ <=> Isopentenyl diphosphate + 2 Oxidized ferredoxin + H2O (R05884, EC 1.17.7.4). Catalysed by 4-hydroxy-3-methylbut-2-en-1-yl diphosphate reductase: ispH (CDVA01_0816).
8. Isopentenyl diphosphate <=> Dimethylallyl diphosphate (R01123, EC 5.3.3.2). Catalysed by isopentenyl-diphosphate Delta-isomerase: idi (CDVA01_1591).

C10-C20 isoprenoid biosynthesis, bacteria (module M00364, complete in this genome):
1. Dimethylallyl diphosphate + Isopentenyl diphosphate => Geranyl diphosphate. Dimethylallyl diphosphate + Isopentenyl diphosphate <=> Diphosphate + Geranyl diphosphate (R01658, EC 2.5.1.1). Catalysed by geranylgeranyl diphosphate synthase, type I: crtE (CDVA01_1485).
2. Geranyl diphosphate + Isopentenyl diphosphate => trans,trans-Farnesyl diphosphate. Geranyl diphosphate + Isopentenyl diphosphate <=> Diphosphate + trans,trans-Farnesyl diphosphate (R02003, EC 2.5.1.10). Catalysed by geranylgeranyl diphosphate synthase, type I: crtE.
3. trans,trans-Farnesyl diphosphate + Isopentenyl diphosphate => Geranylgeranyl diphosphate. trans,trans-Farnesyl diphosphate + Isopentenyl diphosphate <=> Diphosphate + Geranylgeranyl diphosphate (R02061, EC 2.5.1.29). Catalysed by geranylgeranyl diphosphate synthase, type I: crtE.

Further reactions:
- Geranyl diphosphate + Isopentenyl diphosphate => 2-cis,6-trans-Farnesyl diphosphate. Geranyl diphosphate + Isopentenyl diphosphate <=> 2-cis,6-trans-Farnesyl diphosphate + Diphosphate (R08528, EC 2.5.1.68). Catalysed by short-chain Z-isoprenyl diphosphate synthase: uppS1 (CDVA01_0802).
- 1-Hydroxy-2-methyl-2-butenyl 4-diphosphate => Dimethylallyl diphosphate. Dimethylallyl diphosphate + 2 Oxidized ferredoxin + H2O <=> 1-Hydroxy-2-methyl-2-butenyl 4-diphosphate + 2 Reduced ferredoxin + 2 H+ (R08210, EC 1.17.7.4). Catalysed by 4-hydroxy-3-methylbut-2-en-1-yl diphosphate reductase: ispH.
- trans,trans-Farnesyl diphosphate => di-trans,poly-cis-Undecaprenyl diphosphate. trans,trans-Farnesyl diphosphate + 8 Isopentenyl diphosphate <=> di-trans,poly-cis-Undecaprenyl diphosphate + 8 Diphosphate (R06447, EC 2.5.1.31). Catalysed by undecaprenyl diphosphate synthase: CDVA01_1572.

Compounds on the reference map, across all species:
Pyruvate; Acetyl-CoA; D-Glyceraldehyde 3-phosphate; Isopentenyl diphosphate; Dimethylallyl diphosphate; Acetoacetyl-CoA; Geranyl diphosphate; Geranylgeranyl diphosphate; (S)-3-Hydroxy-3-methylglutaryl-CoA; (R)-Mevalonate; trans,trans-Farnesyl diphosphate; (R)-5-Phosphomevalonate; (2E,6E)-Farnesol; (R)-5-Diphosphomevalonate; all-trans-Hexaprenyl diphosphate; cis-1,4-Polyisoprene; 2-trans,6-trans-Farnesal; all-trans-Nonaprenyl diphosphate; all-trans-Octaprenyl diphosphate; all-trans-Heptaprenyl diphosphate; Protein C-terminal S-farnesyl-L-cysteine; di-trans,poly-cis-Undecaprenyl diphosphate; Protein C-terminal S-farnesyl-L-cysteine methyl ester; Phytyl diphosphate; ditrans,polycis-Polyprenyl diphosphate; Polyprenol; 2-C-Methyl-D-erythritol 4-phosphate; 4-(Cytidine 5'-diphospho)-2-C-methyl-D-erythritol; 2-Phospho-4-(cytidine 5'-diphospho)-2-C-methyl-D-erythritol; 1-Deoxy-D-xylulose 5-phosphate; 2-C-Methyl-D-erythritol 2,4-cyclodiphosphate; 1-Hydroxy-2-methyl-2-butenyl 4-diphosphate; Isoprene; 2-cis,6-trans-Farnesyl diphosphate; all-trans-Decaprenyl diphosphate; trans,octacis-Decaprenyl diphosphate; Farnesylcysteine; 2-cis,6-cis-Farnesyl diphosphate; tritrans,heptacis-Undecaprenyl diphosphate; trans,polycis-Polyprenyl diphosphate; S-Farnesyl protein; trans,trans-Farnesyl phosphate; Isopentenyl phosphate; (R)-Mevalonate 3-phosphate; (R)-Mevalonate 3,5-bisphosphate; trans-Anhydromevalonate 5-phosphate

Modules complete in this genome:
- C10-C20 isoprenoid biosynthesis, bacteria (M00364)
- C10-C20 isoprenoid biosynthesis, archaea (M00365)
- C5 isoprenoid biosynthesis, non-mevalonate pathway (M00096)

Related pathways:
- Glycolysis / Gluconeogenesis; Ubiquinone and other terpenoid-quinone biosynthesis; Cysteine and methionine metabolism
